One subsystem of AGORA2 Staphylococcus epidermidis BVS058A4, a genome-scale metabolic model of Staphylococcus epidermidis BVS058A4, version 2.01: 10 reactions and 12 genes.

- 2-trans,6-trans,10-trans-geranylgeranyl diphosphate(3-) + Isopentenyl diphosphate -> all-trans-Pentaprenyl diphosphate + Diphosphate in the cytosol. geranylgeranyltranstransferase (EC 2.5.1.81), encoded by (WP_002476782.1 or HMPREF9281_RS08260) or HMPREF9281_RS08250. MetaNetX MNXR71442.
- Isopentenyl diphosphate + all-trans-Pentaprenyl diphosphate -> all-trans-Hexaprenyl diphosphate + Diphosphate in the cytosol. trans-pentaprenyltranstransferase (EC 2.5.1.90), encoded by (HMPREF9281_RS08260 or WP_002476782.1) or HMPREF9281_RS08250. MetaNetX MNXR74519.
- all-trans-Hexaprenyl diphosphate + Isopentenyl diphosphate -> all-trans-Heptaprenyl diphosphate + Diphosphate in the cytosol. trans-hexaprenyltranstransferase (EC 2.5.1.30), encoded by (WP_002476782.1 or HMPREF9281_RS08260) and HMPREF9281_RS08250. MetaNetX MNXR69238.
- all-trans-Heptaprenyl diphosphate + Isopentenyl diphosphate -> all-trans-Octaprenyl diphosphate + Diphosphate in the cytosol. all-trans-Heptaprenyltransferase (EC 2.5.1.90), no gene assigned. MetaNetX MNXR74518.
- Dimethylallyl diphosphate + Leachianone G <-> Diphosphate + Sophoraflavanone G in the cytosol. dimethylallyl-diphosphate:leachianone-G 2-dimethylallyltransferase, encoded by HMPREF9281_RS09050.
- 2-C-methyl-D-erythritol 4-phosphate + CTP + H+ -> 4-(cytidine 5-diphospho)-2-C-methyl-D-erythritol + Diphosphate in the cytosol. 2-C-methyl-D-erythritol 4-phosphate cytidylyltransferase (EC 2.7.7.60), encoded by HMPREF9281_RS02815 or WP_002467917.1. MetaNetX MNXR69431.
- 4-(cytidine 5-diphospho)-2-C-methyl-D-erythritol + ATP -> 2-phospho-4-(cytidine 5-diphospho)-2-C-methyl-D-erythritol + ADP + H+ in the cytosol. 4-(cytidine 5-diphospho)-2-C-methyl-D-erythritol kinase (EC 2.7.1.148), encoded by HMPREF9281_RS00930. MetaNetX MNXR1102.
- Dimethylallyl diphosphate + Naringenin <-> Flavaprenin + Diphosphate in the cytosol. dimethylallyl-diphosphate:naringenin 8-dimethylallyltransferase, encoded by HMPREF9281_RS10210 or WP_002474052.1.
- H2O + O2 + Prenyl-L-cysteine -> L-cysteine + Hydrogen peroxide + Prenal in the cytosol. S-prenyl-L-cysteine:oxygen oxidoreductase, encoded by WP_002473680.1 or WP_002477238.1 or WP_002473735.1.
- Farnesyl diphosphate + 4 Isopentenyl diphosphate -> all-trans-Heptaprenyl diphosphate + 4 Diphosphate in the cytosol. prenyl transferase (EC 2.5.1.30), no gene assigned.

Genes: HMPREF9281_RS00930, WP_002476782.1, HMPREF9281_RS08260, HMPREF9281_RS08250, HMPREF9281_RS09050, HMPREF9281_RS02815, WP_002467917.1, HMPREF9281_RS10210, WP_002474052.1, WP_002473680.1, WP_002477238.1, WP_002473735.1

Subsystem: Terpenoid backbone biosynthesis